Tropane, piperidine and pyridine alkaloid biosynthesis in Geobacter metallireducens (strain GS-15 / ATCC 53774 / DSM 7210)
Subsystem of Path2Models BMID000000140926, a genome-scale metabolic model of Geobacter metallireducens (strain GS-15 / ATCC 53774 / DSM 7210). It holds 4 reactions and 4 genes.
The model assigns no subsystems; reactions are grouped by the KEGG pathway of their KEGG reaction, so a group may be only a fragment of its pathway. Arrows are two-way because the pipeline did not curate directions.

1. L-Phenylalanine:2-oxoglutarate aminotransferase (MNXR32168_i), EC 2.6.1.1, 2.6.1.24, 2.6.1.42, 2.6.1.5, 2.6.1.57, 2.6.1.58, 2.6.1.60, 2.6.1.7, 2.6.1.9
   2-oxoglutarate + L-phenylalanine ⇌ keto-phenylpyruvate + L-glutamate  (intracellular)
   Genes: Gmet_0385 or Gmet_0732 or MetaCyc_GHNY_739_MONOMER
   KEGG R00694

2. L-phenylalanine:pyruvate aminotransferase (MNXR8072_i), EC 2.6.1.58
   pyruvate + L-phenylalanine ⇌ keto-phenylpyruvate + L-alanine zwitterion  (intracellular)
   Genes: Gmet_0385 or Gmet_0732
   KEGG R00692

3. (S)-2-Amino-6-oxohexanoate hydro-lyase (spontaneous) (MNXR317_i), EC 1.4.1.18
   H(+) + H2O + L-1-piperideine-6-carboxylate ⇌ allysine zwitterion  (intracellular)
   KEGG R02317

4. L-Lysine:NAD+ 6-oxidoreductase (deaminating) (MNXR7284_i), EC 1.4.1.18
   H2O + L-lysinium(1+) + NAD(+) ⇌ H(+) + NADH(2-) + NH4(+) + allysine zwitterion  (intracellular)
   Genes: MetaCyc_GHNY_910_MONOMER
   KEGG R00446

Genes: Gmet_0385, Gmet_0732, MetaCyc_GHNY_739_MONOMER, MetaCyc_GHNY_910_MONOMER